OPyruModel (HelgeMonsson/MasterThesis): Murein Recycling
Organism: Escherichia coli str. K-12 substr. MG1655
38 reactions and 40 genes.
The model file names no subsystems; reactions are grouped by the subsystem or pathway that their identifiers have in BiGG, VMH, KEGG or MetaCyc, so a group may be only a fragment of its pathway.

- D-Alanyl-D-alanine + H2O → 2 D-Alanine in the cytosol. D-alanine-D-alanine dipeptidase (EC 3.4.13.22), encoded by ddpX.
- H2O + Two disacharide linked murein units, tripeptide crosslinked tetrapeptide (A2pm->D-ala) (middle of chain) → Two linked disacharide tetrapeptide and tripeptide murein units (uncrosslinked, middle of chain) in the periplasm. Murein D,D-endopeptidase (murein3px4p) (periplasm), encoded by dacB or mepA or pbpG or mepH or mepM or mepS or ampH.
- Two linked disacharide tetrapeptide and tripeptide murein units (uncrosslinked, middle of chain) → N-Acetyl-D-glucosamine(anhydrous)N-Acetylmuramyl-tripeptide + N-Acetyl-D-glucosamine(anhydrous)N-Acetylmuramyl-tetrapeptide in the periplasm. Murein lytic transglycosylase (murein4p3p) (periplasm), encoded by mltC or slt or mltA or mltB or emtA or mltF or mltD or mltG.
- N-Acetyl-D-glucosamine(anhydrous)N-Acetylmuramyl-tripeptide + H2O → L-alanine-D-glutamate-meso-2,6-diaminoheptanedioate + N-Acetyl-D-glucosamine(anhydrous)N-Acetylmuramic acid in the periplasm. N-Acetyl-D-glucosamine(anhydrous)N-Acetylmuramyl-tripeptide amidase (periplasm), encoded by amiB or amiA or amiC or amiD.
- L-alanine-D-glutamate-meso-2,6-diaminoheptanedioate [periplasm] + ATP [cytosol] + H2O [cytosol] → L-alanine-D-glutamate-meso-2,6-diaminoheptanedioate [cytosol] + ADP [cytosol] + H+ [cytosol] + Phosphate [cytosol]. Tripeptide (LalaDgluMdap) transport via ABC system (periplasm), encoded by (oppC and oppF and oppB and mppA and oppD) or (yejA and yejF and yejB and yejE) or (oppC and oppF and oppD and oppB and oppA).
- L-alanine-D-glutamate-meso-2,6-diaminoheptanedioate + H2O → Meso-2,6-Diaminoheptanedioate + L-alanine-D-glutamate in the cytosol. L-alanyl-gamma-D-glutamyl-meso-diaminopimelate hydrolase, encoded by mpaA.
- L-alanine-D-glutamate ⇌ L-alanine-L-glutamate in the cytosol. L-alanyl-gamma-glutamate epimerase (EC 5.1.1.20), encoded by ycjG.
- L-alanine-L-glutamate + H2O → L-Alanine + L-Glutamate in the cytosol. L-alanyl-gamma-L-glutamate peptidase (EC 3.4.13.18), encoded by pepD.
- L-alanine-D-glutamate-meso-2,6-diaminoheptanedioate + ATP + UDP-N-acetylmuramate → ADP + H+ + Phosphate + UDP-N-acetylmuramoyl-L-alanyl-D-gamma-glutamyl-meso-2,6-diaminopimelate in the cytosol. UDP-N-acetylmuramate:L-alanyl-gamma-D-glutamyl-meso-diaminopimelate ligase, encoded by mpl.
- N-Acetyl-D-glucosamine(anhydrous)N-Acetylmuramic acid [periplasm] + H+ [periplasm] → N-Acetyl-D-glucosamine(anhydrous)N-Acetylmuramic acid [cytosol] + H+ [cytosol]. GlcNAc-anhMurNAc transport in via proton symport (periplasm), encoded by ampG.
- N-Acetyl-D-glucosamine(anhydrous)N-Acetylmuramic acid + H2O → N-Acetyl-D-glucosamine + 1,6-anhydrous-N-Acetylmuramate in the cytosol. N-Acetyl-D-glucosamine(anhydrous)N-Acetylmuramyl beta -1,4-N-acetylglucosaminidase, encoded by nagZ.
- N-Acetyl-D-glucosamine + ATP → N-Acetyl-D-glucosamine 6-phosphate + ADP + H+ in the cytosol. N-acetylglucosamine kinase (EC 2.7.1.59), encoded by nagK.
- 1,6-anhydrous-N-Acetylmuramate + ATP + H2O → N-acetylmuramate 6-phosphate + ADP + H+ in the cytosol. 1,6-anhydrous-N-Acetylmuramate kinase, encoded by anmK.
- N-Acetyl-D-glucosamine(anhydrous)N-Acetylmuramyl-tripeptide [periplasm] + H+ [periplasm] → N-Acetyl-D-glucosamine(anhydrous)N-Acetylmuramyl-tripeptide [cytosol] + H+ [cytosol]. GlcNAc-anhMurNAc tripeptide transport in via proton symport (periplasm), encoded by ampG.
- N-Acetyl-D-glucosamine(anhydrous)N-Acetylmuramyl-tripeptide + H2O → L-alanine-D-glutamate-meso-2,6-diaminoheptanedioate + N-Acetyl-D-glucosamine(anhydrous)N-Acetylmuramic acid in the cytosol. N-Acetyl-D-glucosamine(anhydrous)N-Acetylmuramyl-tripeptide amidase, encoded by ampD.
- N-Acetyl-D-glucosamine(anhydrous)N-Acetylmuramyl-tripeptide + H2O → N-Acetyl-D-glucosamine + 1,6-anhydrous-N-Acetylmuramyl-tripeptide in the cytosol. N-Acetyl-D-glucosamine(anhydrous)N-Acetylmuramyl-tripeptide beta -1,4-N-acetylglucosaminidase, encoded by nagZ.
- 1,6-anhydrous-N-Acetylmuramyl-tripeptide + H2O → L-alanine-D-glutamate-meso-2,6-diaminoheptanedioate + 1,6-anhydrous-N-Acetylmuramate in the cytosol. Anhydrous-N-Acetylmuramyl-tripeptide amidase, encoded by ampD.
- N-Acetyl-D-glucosamine(anhydrous)N-Acetylmuramyl-tetrapeptide + H2O → L-alanine-D-glutamate-meso-2,6-diaminoheptanedioate-D-alanine + N-Acetyl-D-glucosamine(anhydrous)N-Acetylmuramic acid in the periplasm. N-Acetyl-D-glucosamine(anhydrous)N-Acetylmuramyl-tetrapeptide amidase (periplasm), encoded by amiC or amiB or amiA or amiD.
- L-alanine-D-glutamate-meso-2,6-diaminoheptanedioate-D-alanine + H2O → L-alanine-D-glutamate-meso-2,6-diaminoheptanedioate + D-Alanine in the periplasm. Tetrapeptide L,D-carboxypeptidase (periplasm), encoded by mepS.
- L-alanine-D-glutamate-meso-2,6-diaminoheptanedioate-D-alanine [periplasm] + ATP [cytosol] + H2O [cytosol] → L-alanine-D-glutamate-meso-2,6-diaminoheptanedioate-D-alanine [cytosol] + ADP [cytosol] + H+ [cytosol] + Phosphate [cytosol]. Tetrapeptide (LalaDgluMdapDala) transport via ABC system (periplasm), encoded by (oppA and oppF and oppB and oppC and oppD) or (yejA and yejF and yejB and yejE).
- L-alanine-D-glutamate-meso-2,6-diaminoheptanedioate-D-alanine + H2O → L-alanine-D-glutamate-meso-2,6-diaminoheptanedioate + D-Alanine in the cytosol. Tetrapeptide L,D-carboxypeptidase, encoded by ldcA.
- L-alanine-D-glutamate-meso-2,6-diaminoheptanedioate-D-alanine + ATP + UDP-N-acetylmuramate → ADP + H+ + Phosphate + UDP-N-acetylmuramoyl-L-alanyl-D-gamma-glutamyl-meso-2,6-diaminopimelate-D-alanine in the cytosol. UDP-N-acetylmuramate:L-alanyl-gamma-D-glutamyl-meso-diaminopimelate-D-alanine ligase, encoded by mpl.
- H2O + UDP-N-acetylmuramoyl-L-alanyl-D-gamma-glutamyl-meso-2,6-diaminopimelate-D-alanine → D-Alanine + UDP-N-acetylmuramoyl-L-alanyl-D-gamma-glutamyl-meso-2,6-diaminopimelate in the cytosol. UDP-N-acetylmuramoyl-L-alanyl-D-gamma-glutamyl-meso-2,6-diaminopimelate-D-alanine L,D-carboxypeptidase, encoded by ldcA.
- N-Acetyl-D-glucosamine(anhydrous)N-Acetylmuramyl-tetrapeptide + H2O → D-Alanine + N-Acetyl-D-glucosamine(anhydrous)N-Acetylmuramyl-tripeptide in the periplasm. N-Acetyl-D-glucosamine(anhydrous)N-Acetylmuramyl-tetrapeptide L,D-carboxypeptidase (periplasmic), encoded by mepS.
- N-Acetyl-D-glucosamine(anhydrous)N-Acetylmuramyl-tetrapeptide [periplasm] + H+ [periplasm] → N-Acetyl-D-glucosamine(anhydrous)N-Acetylmuramyl-tetrapeptide [cytosol] + H+ [cytosol]. GlcNAc-anhMurNAc tetrapeptide transport in via proton symport (periplasm), encoded by ampG.
- N-Acetyl-D-glucosamine(anhydrous)N-Acetylmuramyl-tetrapeptide + H2O → L-alanine-D-glutamate-meso-2,6-diaminoheptanedioate-D-alanine + N-Acetyl-D-glucosamine(anhydrous)N-Acetylmuramic acid in the cytosol. N-Acetyl-D-glucosamine(anhydrous)N-Acetylmuramyl-tetrapeptide amidase, encoded by ampD.
- N-Acetyl-D-glucosamine(anhydrous)N-Acetylmuramyl-tetrapeptide + H2O → D-Alanine + N-Acetyl-D-glucosamine(anhydrous)N-Acetylmuramyl-tripeptide in the cytosol. N-Acetyl-D-glucosamine(anhydrous)N-Acetylmuramyl-tetrapeptide L,D-carboxypeptidase, encoded by ldcA.
- N-Acetyl-D-glucosamine(anhydrous)N-Acetylmuramyl-tetrapeptide + H2O → N-Acetyl-D-glucosamine + 1,6-anhydrous-N-Acetylmuramyl-tetrapeptide in the cytosol. N-Acetyl-D-glucosamine(anhydrous)N-Acetylmuramyl-tetrapeptide beta -1,4-N-acetylglucosaminidase, encoded by nagZ.
- 1,6-anhydrous-N-Acetylmuramyl-tetrapeptide + H2O → L-alanine-D-glutamate-meso-2,6-diaminoheptanedioate-D-alanine + 1,6-anhydrous-N-Acetylmuramate in the cytosol. Anhydrous-N-Acetylmuramyl-tetrapeptide amidase, encoded by ampD.
- 1,6-anhydrous-N-Acetylmuramyl-tetrapeptide + H2O → D-Alanine + 1,6-anhydrous-N-Acetylmuramyl-tripeptide in the cytosol. Anhydrous-N-Acetylmuramyl-tetrapeptide L,D-carboxypeptidase, encoded by ldcA.
- H2O + Two disacharide linked murein units, pentapeptide crosslinked tetrapeptide (A2pm->D-ala) (middle of chain) → Two linked disacharide pentapeptide and tetrapeptide murein units (uncrosslinked, middle of chain) in the periplasm. Murein D,D-endopeptidase (murein5px4p) (periplasm), encoded by dacB or mepA or pbpG or mepS or ampH or mepH or mepM.
- H2O + Three disacharide linked murein units (tetrapeptide crosslinked tetrapeptide (A2pm->D-ala) & tetrapeptide corsslinked tetrapeptide (A2pm->D-ala)) (middle of chain) → Three disacharide linked murein units (tetrapeptide crosslinked tetrapeptide (A2pm->D-ala), one uncrosslinked tetrapaptide) (middle of chain) in the periplasm. Murein D,D-endopeptidase (murein4px4px4p) (periplasm), encoded by dacB or mepA or pbpG or ampH or mepS or mepH or mepM.
- Three disacharide linked murein units (tetrapeptide crosslinked tetrapeptide (A2pm->D-ala), one uncrosslinked tetrapaptide) (middle of chain) → N-Acetyl-D-glucosamine(anhydrous)N-Acetylmuramyl-tetrapeptide + Two disacharide linked murein units, tetrapeptide corsslinked tetrapeptide (A2pm->D-ala) (middle of chain) in the periplasm. Murein lytic transglycosylase (murein4px4p4p) (periplasm), encoded by slt or mltA or mltB or emtA or mltC or mltF or mltD or mltG.
- H2O + Two disacharide linked murein units, tetrapeptide corsslinked tetrapeptide (A2pm->D-ala) (middle of chain) → Two linked disacharide tetrapeptide murein units (uncrosslinked, middle of chain) in the periplasm. Murein D,D-endopeptidase (murein4px4p) (periplasm), encoded by dacB or mepA or pbpG or mepH or mepM or mepS or ampH.
- Two linked disacharide tetrapeptide murein units (uncrosslinked, middle of chain) → 2 N-Acetyl-D-glucosamine(anhydrous)N-Acetylmuramyl-tetrapeptide in the periplasm. Murein lytic transglycosylase (murein4p4p) (periplasm), encoded by mltC or slt or mltA or mltB or emtA or mltF or mltD or mltG.
- H2O + Two disacharide linked murein units, tripeptide crosslinked tripeptide (A2pm->A2pm) (middle of chain) → Two linked disacharide tripeptide murein units (uncrosslinked, middle of chain) in the periplasm. Murein L,D-endopeptidase (murein3px3p) (periplasm), encoded by mepA.
- Two linked disacharide tripeptide murein units (uncrosslinked, middle of chain) → 2 N-Acetyl-D-glucosamine(anhydrous)N-Acetylmuramyl-tripeptide in the periplasm. Murein lytic transglycosylase (murein3p3p) (periplasm), encoded by slt or mltA or mltB or emtA or mltC or mltF or mltD or mltG.
- H2O + Two disacharide linked murein units, pentapeptide corsslinked tripeptide (A2pm->A2pm) (middle of chain) → Two linked disacharide pentapeptide and tripeptide murein units (uncrosslinked, middle of chain) in the periplasm. Murein L,D-endopeptidase (murein5px3p) (periplasm), encoded by mepA.

Genes: oppC, oppF, oppB, mppA, oppD, yejA, yejF, yejB, yejE, oppA, ldcA, mepS, nagK, ampD, amiB, amiA, amiC, amiD, nagZ, ampG, ddpX, ycjG, anmK, mpaA, pepD, dacB, mepA, pbpG, mepH, mepM, ampH, mltC, slt, mltA, mltB, emtA, mltF, mltD, mltG, mpl